# Cardiolipin Biosynthesis CL(14:0/15:0/i-16:0/i-22:0) (SMP0273982)

Organism: Mus musculus
Category: Metabolite Pathway / Metabolic

## Description
Cardiolipin (CL) is an important component of the inner mitochondrial membrane where it constitutes about 20% of the total lipid composition. It is essential for the optimal function of numerous enzymes that are involved in mitochondrial energy metabolism (Wikipedia). Cardiolipin biosynthesis occurs mainly in the mitochondria, but there also exists an alternative synthesis route for CDP-diacylglycerol that takes place in the endoplasmic reticulum. This second route may supplement this pathway. All membrane-localized enzymes are coloured dark green in the image. First, dihydroxyacetone phosphate (or glycerone phosphate) from glycolysis is used by the cytosolic enzyme glycerol-3-phosphate dehydrogenase [NAD(+)] to synthesize sn-glycerol 3-phosphate. Second, the mitochondrial outer membrane enzyme glycerol-3-phosphate acyltransferase esterifies an acyl-group to the sn-1 position of sn-glycerol 3-phosphate to form 1-acyl-sn-glycerol 3-phosphate (lysophosphatidic acid or LPA). Third, the enzyme 1-acyl-sn-glycerol-3-phosphate acyltransferase converts LPA into phosphatidic acid (PA or 1,2-diacyl-sn-glycerol 3-phosphate) by esterifying an acyl-group to the sn-2 position of the glycerol backbone. PA is then transferred to the inner mitochondrial membrane to continue cardiolipin synthesis. Fourth, magnesium-dependent phosphatidate cytidylyltransferase catalyzes the conversion of PA into CDP-diacylglycerol. Fifth, CDP-diacylglycerol--glycerol-3-phosphate 3-phosphatidyltransferase synthesizes phosphatidylglycerophosphate (PGP). Sixth, phosphatidylglycerophosphatase and protein-tyrosine phosphatase dephosphorylates PGP to form phosphatidylglycerol (PG). Last, cardiolipin synthase catalyzes the synthesis of cardiolipin by transferring a phosphatidyl group from a second CDP-diacylglycerol to PG. It requires a divalent metal cation cofactor.

## References
PMID 3027100, PMID 3755721, PMID 3015943, PMID 1721057, PMID 16682971, PMID 16141072